Murein Biosynthesis in an organism or community that the file does not name
Subsystem of GPB:bin_000083 (msysbio/microbetag), a genome-scale metabolic model of an organism or community that the file does not name. It holds 10 reactions and 5 genes.
The model file names no subsystems; reactions are grouped by the subsystem or pathway that their identifiers have in BiGG, VMH, KEGG or MetaCyc, so a group may be only a fragment of its pathway.

- H2O + Two linked disacharide pentapeptide and tripeptide murein units (uncrosslinked, middle of chain) => D-Alanine + Two linked disacharide tetrapeptide and tripeptide murein units (uncrosslinked, middle of chain) in the periplasm. Murein D,D-carboxypeptidase (murein5p3p) (periplasm) (EC 3.4.16.4), encoded by GPB_bin_000083_GPB_bin_000083_contig_000001_377. MetaNetX MNXR143209.
- 2 Undecaprenyl-diphospho-N-acetylmuramoyl-(N-acetylglucosamine)-L-ala-D-glu-meso-2,6-diaminopimeloyl-D-ala-D-ala [cytosol] => 2 H+ [cytosol] + Two linked disacharide pentapeptide murein units (uncrosslinked, middle of chain) [periplasm] + 2 Undecaprenyl diphosphate [cytosol]. Murein polymerizing transglycosylase, encoded by GPB_bin_000083_GPB_bin_000083_contig_000001_210 or GPB_bin_000083_GPB_bin_000083_contig_000001_366 or GPB_bin_000083_GPB_bin_000083_contig_000001_690 or (GPB_bin_000083_GPB_bin_000083_contig_000001_210 and GPB_bin_000083_GPB_bin_000083_contig_000001_690). MetaNetX MNXR143249.
- Two linked disacharide pentapeptide murein units (uncrosslinked, middle of chain) => D-Alanine + Two disacharide linked murein units, pentapeptide crosslinked tetrapeptide (A2pm->D-ala) (middle of chain) in the periplasm. Murein crosslinking transpeptidase 1A:(A2pm->D-ala) (periplasm), encoded by GPB_bin_000083_GPB_bin_000083_contig_000001_210 or GPB_bin_000083_GPB_bin_000083_contig_000001_629. MetaNetX MNXR101426.
- H2O + Two disacharide linked murein units, pentapeptide crosslinked tetrapeptide (A2pm->D-ala) (middle of chain) => D-Alanine + Two disacharide linked murein units, tetrapeptide corsslinked tetrapeptide (A2pm->D-ala) (middle of chain) in the periplasm. Murein D,D-carboxypeptidase (murein5px4p) (periplasm) (EC 3.4.16.4), encoded by GPB_bin_000083_GPB_bin_000083_contig_000001_377. MetaNetX MNXR143206.
- Two linked disacharide pentapeptide murein units (uncrosslinked, middle of chain) => D-Alanyl-D-alanine + Two disacharide linked murein units, pentapeptide corsslinked tripeptide (A2pm->A2pm) (middle of chain) in the periplasm. Murein crosslinking transpeptidase 1B:(A2pm->A2pm) (periplasm), encoded by GPB_bin_000083_GPB_bin_000083_contig_000001_210 or GPB_bin_000083_GPB_bin_000083_contig_000001_629. MetaNetX MNXR143204.
- H2O + Two linked disacharide pentapeptide murein units (uncrosslinked, middle of chain) => D-Alanine + Two linked disacharide pentapeptide and tetrapeptide murein units (uncrosslinked, middle of chain) in the periplasm. Murein D,D-carboxypeptidase (murein5p5p) (periplasm) (EC 3.4.16.4), encoded by GPB_bin_000083_GPB_bin_000083_contig_000001_377. MetaNetX MNXR101431.
- H2O + Two linked disacharide pentapeptide and tetrapeptide murein units (uncrosslinked, middle of chain) => D-Alanine + Two linked disacharide tetrapeptide murein units (uncrosslinked, middle of chain) in the periplasm. Murein D,D-carboxypeptidase (murein5p4p) (periplasm) (EC 3.4.16.4), encoded by GPB_bin_000083_GPB_bin_000083_contig_000001_377. MetaNetX MNXR143208.
- Two linked disacharide pentapeptide murein units (uncrosslinked, middle of chain) [periplasm] + Undecaprenyl-diphospho-N-acetylmuramoyl-(N-acetylglucosamine)-L-ala-D-glu-meso-2,6-diaminopimeloyl-D-ala-D-ala [cytosol] => H+ [cytosol] + Three linked disacharide pentapeptide murein units (uncrosslinked, middle of chain) [periplasm] + Undecaprenyl diphosphate [cytosol]. Murein polymerizing transglycosylase 2 (three linked units), encoded by GPB_bin_000083_GPB_bin_000083_contig_000001_210 or GPB_bin_000083_GPB_bin_000083_contig_000001_690 or (GPB_bin_000083_GPB_bin_000083_contig_000001_210 and GPB_bin_000083_GPB_bin_000083_contig_000001_690). MetaNetX MNXR143250.
- Three linked disacharide pentapeptide murein units (uncrosslinked, middle of chain) => 2 D-Alanine + Three disacharide linked murein units (pentapeptide crosslinked tetrapeptide (A2pm->D-ala) tetrapeptide corsslinked tetrapeptide (A2pm->D-ala)) (middle of chain) in the periplasm. Murein crosslinking transpeptidase 1A:(A2pm->D-ala) (periplasm), encoded by GPB_bin_000083_GPB_bin_000083_contig_000001_210 or GPB_bin_000083_GPB_bin_000083_contig_000001_629. MetaNetX MNXR143205.
- H2O + Three disacharide linked murein units (pentapeptide crosslinked tetrapeptide (A2pm->D-ala) tetrapeptide corsslinked tetrapeptide (A2pm->D-ala)) (middle of chain) => D-Alanine + Three disacharide linked murein units (tetrapeptide crosslinked tetrapeptide (A2pm->D-ala) & tetrapeptide corsslinked tetrapeptide (A2pm->D-ala)) (middle of chain) in the periplasm. Murein D,D-carboxypeptidase (murein5px4px4p) (periplasm) (EC 3.4.16.4), encoded by GPB_bin_000083_GPB_bin_000083_contig_000001_377. MetaNetX MNXR143207.

Genes: GPB_bin_000083_GPB_bin_000083_contig_000001_210, GPB_bin_000083_GPB_bin_000083_contig_000001_629, GPB_bin_000083_GPB_bin_000083_contig_000001_377, GPB_bin_000083_GPB_bin_000083_contig_000001_366, GPB_bin_000083_GPB_bin_000083_contig_000001_690